# Biosynthesis of secondary metabolites - Carnobacterium sp. 17-4 (part 1 of 2)
KEGG pathway crn01110
Organism: Carnobacterium sp. 17-4 (Prokaryotes > Bacteria > Bacilli > Carnobacterium)
Derived from the reference map by orthology, which does not show that the pathway is active here.
Class: Pathway map

Riboflavin biosynthesis, plants and bacteria, GTP => riboflavin/FMN/FAD (module M00125, complete in this genome):
Step 1: GTP <=> 2,5-Diamino-6-(5-phospho-D-ribosylamino)pyrimidin-4(3H)-one. GTP + 4 H2O <=> Formate + 2,5-Diamino-6-(5-phospho-D-ribosylamino)pyrimidin-4(3H)-one + 2 Orthophosphate (R00425, EC 3.5.4.25). Catalysed by 3,4-dihydroxy 2-butanone 4-phosphate synthase / GTP cyclohydrolase II: ribA (CAR_c04600).
Step 2: 2,5-Diamino-6-(5-phospho-D-ribosylamino)pyrimidin-4(3H)-one <=> 5-Amino-6-(5'-phosphoribosylamino)uracil. 2,5-Diamino-6-(5-phospho-D-ribosylamino)pyrimidin-4(3H)-one + H2O <=> 5-Amino-6-(5'-phosphoribosylamino)uracil + Ammonia (R03459, EC 3.5.4.26). Catalysed by diaminohydroxyphosphoribosylaminopyrimidine deaminase / 5-amino-6-(5-phosphoribosylamino)uracil reductase: ribD (CAR_c04580).
Step 3: 5-Amino-6-(5'-phosphoribosylamino)uracil <=> 5-Amino-6-(5'-phospho-D-ribitylamino)uracil. 5-Amino-6-(5'-phospho-D-ribitylamino)uracil + NADP+ <=> 5-Amino-6-(5'-phosphoribosylamino)uracil + NADPH + H+ (R03458, EC 1.1.1.193). Catalysed by diaminohydroxyphosphoribosylaminopyrimidine deaminase / 5-amino-6-(5-phosphoribosylamino)uracil reductase: ribD.
Step 4: 5-Amino-6-(5'-phospho-D-ribitylamino)uracil <=> 5-Amino-6-(1-D-ribitylamino)uracil. 5-Amino-6-(5'-phospho-D-ribitylamino)uracil + H2O <=> 5-Amino-6-(1-D-ribitylamino)uracil + Orthophosphate (R07280, EC 3.1.3.104). Catalysed by 5-amino-6-(5-phospho-D-ribitylamino)uracil phosphatase: yitU (CAR_c10040).
Step 5: New starting compound: D-Ribulose 5-phosphate <=> L-3,4-Dihydroxybutan-2-one 4-phosphate. D-Ribulose 5-phosphate <=> L-3,4-Dihydroxybutan-2-one 4-phosphate + Formate (R07281, EC 4.1.99.12). Catalysed by 3,4-dihydroxy 2-butanone 4-phosphate synthase / GTP cyclohydrolase II: ribA.
Step 6: 5-Amino-6-(1-D-ribitylamino)uracil + L-3,4-Dihydroxybutan-2-one 4-phosphate <=> 6,7-Dimethyl-8-(D-ribityl)lumazine. 5-Amino-6-(1-D-ribitylamino)uracil + L-3,4-Dihydroxybutan-2-one 4-phosphate <=> 6,7-Dimethyl-8-(D-ribityl)lumazine + 2 H2O + Orthophosphate (R04457, EC 2.5.1.78). Catalysed by 6,7-dimethyl-8-ribityllumazine synthase: ribH (CAR_c04610).
Step 7: 6,7-Dimethyl-8-(D-ribityl)lumazine <=> Riboflavin. 2 6,7-Dimethyl-8-(D-ribityl)lumazine <=> Riboflavin + 5-Amino-6-(1-D-ribitylamino)uracil (R00066, EC 2.5.1.9). Catalysed by riboflavin synthase: ribE (CAR_c04590).
Step 8: Riboflavin <=> FMN. ATP + Riboflavin <=> ADP + FMN (R00549, EC 2.7.1.26). Catalysed by riboflavin kinase / FMN adenylyltransferase: ribC (CAR_c10930).
Step 9: FMN <=> FAD. ATP + FMN <=> Diphosphate + FAD (R00161, EC 2.7.7.2). Catalysed by riboflavin kinase / FMN adenylyltransferase: ribC.

Threonine biosynthesis, aspartate => homoserine => threonine (module M00018, complete in this genome):
Step 1: L-Aspartate <=> 4-Phospho-L-aspartate. ATP + L-Aspartate <=> ADP + 4-Phospho-L-aspartate (R00480, EC 2.7.2.4). Catalysed by aspartate kinase: dapG (CAR_c07820), yclM (CAR_c17310).
Step 2: 4-Phospho-L-aspartate <=> L-Aspartate 4-semialdehyde. L-Aspartate 4-semialdehyde + Orthophosphate + NADP+ <=> 4-Phospho-L-aspartate + NADPH + H+ (R02291, EC 1.2.1.11). Catalysed by aspartate-semialdehyde dehydrogenase: asd (CAR_c09440).
Step 3: L-Aspartate 4-semialdehyde <=> L-Homoserine. L-Homoserine + NAD+ <=> L-Aspartate 4-semialdehyde + NADH + H+ (R01773, EC 1.1.1.3). Catalysed by homoserine dehydrogenase: hom (CAR_c07780). Alternatively: L-Homoserine + NADP+ <=> L-Aspartate 4-semialdehyde + NADPH + H+ (R01775, EC 1.1.1.3). Catalysed by homoserine dehydrogenase: hom.
Step 4: L-Homoserine <=> O-Phospho-L-homoserine. ATP + L-Homoserine <=> ADP + O-Phospho-L-homoserine (R01771, EC 2.7.1.39). Catalysed by homoserine kinase: thrB (CAR_c07800).
Step 5: O-Phospho-L-homoserine <=> L-Threonine. O-Phospho-L-homoserine + H2O <=> L-Threonine + Orthophosphate (R01466, EC 4.2.3.1). Catalysed by threonine synthase: thrC (CAR_c07790).

dTDP-L-Rha biosynthesis, Glc-1P => dTDP-L-Rha (module M00793, complete in this genome):
Step 1: D-Glucose 1-phosphate <=> dTDP-glucose. dTTP + D-Glucose 1-phosphate <=> Diphosphate + dTDP-glucose (R02328, EC 2.7.7.24). Catalysed by glucose-1-phosphate thymidylyltransferase: rmlA (CAR_c15410).
Step 2: dTDP-glucose <=> dTDP-4-oxo-6-deoxy-D-glucose. dTDP-glucose <=> dTDP-4-oxo-6-deoxy-D-glucose + H2O (R06513, EC 4.2.1.46). Catalysed by dTDP-glucose 4,6-dehydratase: rmlB (CAR_c15390).
Step 3: dTDP-4-oxo-6-deoxy-D-glucose <=> dTDP-4-dehydro-beta-L-rhamnose (R06514, EC 5.1.3.13). Catalysed by dTDP-4-dehydrorhamnose 3,5-epimerase: rmlC (CAR_c15400).
Step 4: dTDP-4-dehydro-beta-L-rhamnose <=> dTDP-L-rhamnose. dTDP-L-rhamnose + NADP+ <=> dTDP-4-dehydro-beta-L-rhamnose + NADPH + H+ (R02777, EC 1.1.1.133). Catalysed by dTDP-4-dehydrorhamnose reductase: rmlD (CAR_c15380).

C10-C20 isoprenoid biosynthesis, bacteria (module M00364, complete in this genome):
Step 1: Dimethylallyl diphosphate + Isopentenyl diphosphate <=> Geranyl diphosphate. Dimethylallyl diphosphate + Isopentenyl diphosphate <=> Diphosphate + Geranyl diphosphate (R01658, EC 2.5.1.1). Catalysed by geranylgeranyl diphosphate synthase, type II: ispA (CAR_c06620).
Step 2: Geranyl diphosphate + Isopentenyl diphosphate <=> trans,trans-Farnesyl diphosphate. Geranyl diphosphate + Isopentenyl diphosphate <=> Diphosphate + trans,trans-Farnesyl diphosphate (R02003, EC 2.5.1.10). Catalysed by geranylgeranyl diphosphate synthase, type II: ispA.
Step 3: trans,trans-Farnesyl diphosphate + Isopentenyl diphosphate <=> Geranylgeranyl diphosphate. trans,trans-Farnesyl diphosphate + Isopentenyl diphosphate <=> Diphosphate + Geranylgeranyl diphosphate (R02061, EC 2.5.1.29). Catalysed by geranylgeranyl diphosphate synthase, type II: ispA.

Cysteine biosynthesis, serine => cysteine (module M00021, complete in this genome):
Step 1: L-Serine <=> O-Acetyl-L-serine. L-Serine + Acetyl-CoA <=> O-Acetyl-L-serine + CoA (R00586, EC 2.3.1.30). Catalysed by serine O-acetyltransferase: cysE (CAR_c24770).
Step 2: O-Acetyl-L-serine + Hydrogen sulfide <=> L-Cysteine. O-Acetyl-L-serine + Hydrogen sulfide <=> L-Cysteine + Acetate (R00897, EC 2.5.1.47). Catalysed by cysteine synthase: cysK (CAR_c02000).

Lysine biosynthesis, DAP aminotransferase pathway, aspartate => lysine (module M00527, partly present):
Step 1: L-Aspartate <=> 4-Phospho-L-aspartate. Reaction R00480 (dapG, yclM), as in step 1 of module M00018.
Step 2: 4-Phospho-L-aspartate <=> L-Aspartate 4-semialdehyde. Reaction R02291 (asd), as in step 2 of module M00018.
Step 3: L-Aspartate 4-semialdehyde <=> (2S,4S)-4-Hydroxy-2,3,4,5-tetrahydrodipicolinate. L-Aspartate 4-semialdehyde + Pyruvate <=> (2S,4S)-4-Hydroxy-2,3,4,5-tetrahydrodipicolinate + H2O (R10147, EC 4.3.3.7). Catalysed by 4-hydroxy-tetrahydrodipicolinate synthase: dapA (CAR_c09450).
Step 4: (2S,4S)-4-Hydroxy-2,3,4,5-tetrahydrodipicolinate <=> 2,3,4,5-Tetrahydrodipicolinate. 2,3,4,5-Tetrahydrodipicolinate + NAD+ + H2O <=> (2S,4S)-4-Hydroxy-2,3,4,5-tetrahydrodipicolinate + NADH + H+ (R04198, EC 1.17.1.8). Catalysed by 4-hydroxy-tetrahydrodipicolinate reductase: dapB (CAR_c10360). Alternatively: 2,3,4,5-Tetrahydrodipicolinate + NADP+ + H2O <=> (2S,4S)-4-Hydroxy-2,3,4,5-tetrahydrodipicolinate + NADPH + H+ (R04199, EC 1.17.1.8). Catalysed by 4-hydroxy-tetrahydrodipicolinate reductase: dapB.
Step 5: 2,3,4,5-Tetrahydrodipicolinate <=> LL-2,6-Diaminoheptanedioate. Reaction R07613. No gene is listed for this step.
Step 6: LL-2,6-Diaminoheptanedioate <=> meso-2,6-Diaminoheptanedioate (R02735, EC 5.1.1.7). Catalysed by diaminopimelate epimerase: dapF (CAR_c08120).
Step 7: meso-2,6-Diaminoheptanedioate <=> L-Lysine. meso-2,6-Diaminoheptanedioate <=> L-Lysine + CO2 (R00451, EC 4.1.1.20). Catalysed by diaminopimelate decarboxylase: lysA (CAR_c10160).

Shikimate pathway, phosphoenolpyruvate + erythrose-4P => chorismate (module M00022, partly present):
Step 1: Phosphoenolpyruvate + D-Erythrose 4-phosphate <=> 2-Dehydro-3-deoxy-D-arabino-heptonate 7-phosphate. Phosphoenolpyruvate + D-Erythrose 4-phosphate + H2O <=> 2-Dehydro-3-deoxy-D-arabino-heptonate 7-phosphate + Orthophosphate (R01826, EC 2.5.1.54). Catalysed by 3-deoxy-7-phosphoheptulonate synthase: aroA (CAR_c22880).
Step 2: 2-Dehydro-3-deoxy-D-arabino-heptonate 7-phosphate <=> 3-Dehydroquinate. 2-Dehydro-3-deoxy-D-arabino-heptonate 7-phosphate <=> 3-Dehydroquinate + Orthophosphate (R03083, EC 4.2.3.4). Catalysed by 3-dehydroquinate synthase: aroB (CAR_c22890).
Step 3: 3-Dehydroquinate <=> 3-Dehydroshikimate. 3-Dehydroquinate <=> 3-Dehydroshikimate + H2O (R03084, EC 4.2.1.10). Catalysed by 3-dehydroquinate dehydratase II: aroQ (CAR_c22840).
Step 4: 3-Dehydroshikimate <=> Shikimate. Reaction R02413. No gene is listed for this step.
Step 5: Shikimate <=> Shikimate 3-phosphate. ATP + Shikimate <=> ADP + Shikimate 3-phosphate (R02412, EC 2.7.1.71). Catalysed by shikimate kinase: aroK (CAR_c22850).
Step 6: Shikimate 3-phosphate <=> 5-O-(1-Carboxyvinyl)-3-phosphoshikimate. Phosphoenolpyruvate + Shikimate 3-phosphate <=> Orthophosphate + 5-O-(1-Carboxyvinyl)-3-phosphoshikimate (R03460, EC 2.5.1.19). Catalysed by 3-phosphoshikimate 1-carboxyvinyltransferase: aroE (CAR_c22900).
Step 7: 5-O-(1-Carboxyvinyl)-3-phosphoshikimate <=> Chorismate. 5-O-(1-Carboxyvinyl)-3-phosphoshikimate <=> Chorismate + Orthophosphate (R01714, EC 4.2.3.5). Catalysed by chorismate synthase: aroF (CAR_c22910).

C5 isoprenoid biosynthesis, mevalonate pathway (module M00095, partly present):
Step 1: Acetyl-CoA <=> Acetoacetyl-CoA. 2 Acetyl-CoA <=> CoA + Acetoacetyl-CoA (R00238, EC 2.3.1.16, 2.3.1.9). Catalysed by acetyl-CoA C-acetyltransferase: thlA1 (CAR_c13410), thlA2 (CAR_c21870); acetyl-CoA acyltransferase: fadA (CAR_c16340).
Step 2: Acetoacetyl-CoA + Acetyl-CoA <=> (S)-3-Hydroxy-3-methylglutaryl-CoA. (S)-3-Hydroxy-3-methylglutaryl-CoA + CoA <=> Acetyl-CoA + H2O + Acetoacetyl-CoA (R01978, EC 2.3.3.10). Catalysed by hydroxymethylglutaryl-CoA synthase: mvaS (CAR_c19400).
Step 3: (S)-3-Hydroxy-3-methylglutaryl-CoA <=> (R)-Mevalonate. Reaction R02082. No gene is listed for this step.
Step 4: (R)-Mevalonate <=> (R)-5-Phosphomevalonate. ATP + (R)-Mevalonate <=> ADP + (R)-5-Phosphomevalonate (R02245, EC 2.7.1.36). Catalysed by mevalonate kinase: mvk (CAR_c18440).
Step 5: (R)-5-Phosphomevalonate <=> (R)-5-Diphosphomevalonate. ATP + (R)-5-Phosphomevalonate <=> ADP + (R)-5-Diphosphomevalonate (R03245, EC 2.7.4.2). Catalysed by phosphomevalonate kinase: mvaK (CAR_c18460).
Step 6: (R)-5-Diphosphomevalonate <=> Isopentenyl diphosphate. ATP + (R)-5-Diphosphomevalonate <=> ADP + Orthophosphate + Isopentenyl diphosphate + CO2 (R01121, EC 4.1.1.33). Catalysed by diphosphomevalonate decarboxylase: mvaD (CAR_c18450).
Step 7: Isopentenyl diphosphate <=> Dimethylallyl diphosphate (R01123, EC 5.3.3.2). Catalysed by isopentenyl-diphosphate Delta-isomerase: fni (CAR_c18470).

Ornithine-ammonia cycle (module M00978, partly present):
Step 1: Ammonia <=> L-Glutamine. ATP + L-Glutamate + Ammonia <=> ADP + Orthophosphate + L-Glutamine (R00253, EC 6.3.1.2). Catalysed by glutamine synthetase: glnA1 (CAR_c13090), glnA2 (CAR_c13110).
Step 2: L-Glutamine <=> Carbamoyl phosphate. 2 ATP + L-Glutamine + HCO3- + H2O <=> 2 ADP + Orthophosphate + L-Glutamate + Carbamoyl phosphate (R00575, EC 6.3.5.5). Catalysed by carbamoyl-phosphate synthase large subunit: carB (CAR_c12150); carbamoyl-phosphate synthase small subunit: carA (CAR_c12140).
Step 3: Carbamoyl phosphate <=> L-Citrulline. Carbamoyl phosphate + L-Ornithine <=> Orthophosphate + L-Citrulline (R01398, EC 2.1.3.3). Catalysed by ornithine carbamoyltransferase: argF (CAR_c04220), arcB (CAR_c19660).
Step 4: L-Citrulline <=> N-(L-Arginino)succinate. ATP + L-Citrulline + L-Aspartate <=> AMP + Diphosphate + N-(L-Arginino)succinate (R01954, EC 6.3.4.5). Catalysed by argininosuccinate synthase: argG (CAR_c10940).
Step 5: N-(L-Arginino)succinate <=> L-Arginine. N-(L-Arginino)succinate <=> Fumarate + L-Arginine (R01086, EC 4.3.2.1). Catalysed by argininosuccinate lyase: argH (CAR_c10950).
Step 6: L-Arginine <=> CO2 + Ammonia. Reaction R13308. No gene is listed for this step.

C5 isoprenoid biosynthesis, non-mevalonate pathway (module M00096, partly present):
Step 1: D-Glyceraldehyde 3-phosphate + Pyruvate <=> 1-Deoxy-D-xylulose 5-phosphate. Reaction R05636. No gene is listed for this step.
Step 2: 1-Deoxy-D-xylulose 5-phosphate <=> 2-C-Methyl-D-erythritol 4-phosphate. Reaction R05688. No gene is listed for this step.
Step 3: 2-C-Methyl-D-erythritol 4-phosphate <=> 4-(Cytidine 5'-diphospho)-2-C-methyl-D-erythritol. 2-C-Methyl-D-erythritol 4-phosphate + CTP <=> 4-(Cytidine 5'-diphospho)-2-C-methyl-D-erythritol + Diphosphate (R05633, EC 2.7.7.60). Catalysed by 2-C-methyl-D-erythritol 4-phosphate cytidylyltransferase: ispD (CAR_c24800).
Step 4: 4-(Cytidine 5'-diphospho)-2-C-methyl-D-erythritol <=> 2-Phospho-4-(cytidine 5'-diphospho)-2-C-methyl-D-erythritol. 4-(Cytidine 5'-diphospho)-2-C-methyl-D-erythritol + ATP <=> 2-Phospho-4-(cytidine 5'-diphospho)-2-C-methyl-D-erythritol + ADP (R05634, EC 2.7.1.148). Catalysed by 4-diphosphocytidyl-2-C-methyl-D-erythritol kinase: ispE (CAR_c01790).
Step 5: 2-Phospho-4-(cytidine 5'-diphospho)-2-C-methyl-D-erythritol <=> 2-C-Methyl-D-erythritol 2,4-cyclodiphosphate. 2-Phospho-4-(cytidine 5'-diphospho)-2-C-methyl-D-erythritol <=> 2-C-Methyl-D-erythritol 2,4-cyclodiphosphate + CMP (R05637, EC 4.6.1.12). Catalysed by 2-C-methyl-D-erythritol 2,4-cyclodiphosphate synthase: ispF (CAR_c24790).
Step 6: 2-C-Methyl-D-erythritol 2,4-cyclodiphosphate <=> 1-Hydroxy-2-methyl-2-butenyl 4-diphosphate. Reaction R08689 or R10859. No gene is listed for this step.
Step 7: 1-Hydroxy-2-methyl-2-butenyl 4-diphosphate <=> Isopentenyl diphosphate. Reaction R05884. No gene is listed for this step.
Step 8: Isopentenyl diphosphate <=> Dimethylallyl diphosphate. Reaction R01123 (fni), as in step 7 of module M00095.

Staphyloxanthin biosynthesis, bacteria, farnesyl-PP => staphyloxanthin (module M01038, partly present):
Step 1: trans,trans-Farnesyl diphosphate <=> Presqualene diphosphate. 2 trans,trans-Farnesyl diphosphate <=> Diphosphate + Presqualene diphosphate (R00702, EC 2.5.1.96). Catalysed by 4,4'-diapophytoene synthase: crtM (CAR_c19230).
Step 2: Presqualene diphosphate <=> 4,4'-Diapophytoene. Presqualene diphosphate <=> 4,4'-Diapophytoene + Diphosphate (R09793, EC 2.5.1.96). Catalysed by 4,4'-diapophytoene synthase: crtM.
Step 3: 4,4'-Diapophytoene <=> 4,4'-Diaponeurosporene. Reaction R07653. No gene is listed for this step.
Step 4: 4,4'-Diaponeurosporene => 4,4'-Diaponeurosporen-4-al. 4,4'-Diaponeurosporene + 2 Reduced acceptor + 2 Oxygen <=> 4,4'-Diaponeurosporen-4-al + 2 Acceptor + 3 H2O (R09727, EC 1.14.99.44). Catalysed by diapolycopene oxygenase: crtP (CAR_c19220).
Step 5: 4,4'-Diaponeurosporen-4-al => 4,4'-Diaponeurosporenic acid. 4,4'-Diaponeurosporen-4-al + Reduced acceptor + Oxygen <=> 4,4'-Diaponeurosporenic acid + Acceptor + H2O (R09728, EC 1.2.99.-). Catalysed by diapolycopene oxygenase: crtP.
Step 6: 4,4'-Diaponeurosporenic acid <=> Glucosyl-4,4'-diaponeurosporenoate (R07655, EC 2.4.1.-). Catalysed by 4,4'-diaponeurosporenoate glycosyltransferase: crtQ (CAR_c19200).
Step 7: Glucosyl-4,4'-diaponeurosporenoate <=> Staphyloxanthin (R07656, EC 2.3.1.-). Catalysed by glycosyl-4,4'-diaponeurosporenoate acyltransferase: crtO (CAR_c19190).

Trehalose biosynthesis, D-glucose-1P => trehalose (module M00565, partly present):
Step 1: D-Glucose 1-phosphate <=> ADP-glucose. ATP + D-Glucose 1-phosphate <=> Diphosphate + ADP-glucose (R00948, EC 2.7.7.27). Catalysed by glucose-1-phosphate adenylyltransferase: glgD (CAR_c17420), glgC (CAR_c17430).
Step 2: ADP-glucose <=> Amylose. ADP-glucose + Amylose <=> ADP + Amylose (R02421, EC 2.4.1.21). Catalysed by starch synthase: glgA (CAR_c17410).
Step 3: Amylose <=> Starch (R02110, EC 2.4.1.18). Catalysed by 1,4-alpha-glucan branching enzyme: glgB (CAR_c17440).
Step 4: Starch <=> Maltodextrin. Reaction R11261. No gene is listed for this step.
Step 5: Maltodextrin <=> 1-alpha-D-[(1->4)-alpha-D-Glucosyl](n-1)-alpha-D-glucopyranoside. Reaction R01824. No gene is listed for this step.
Step 6: 1-alpha-D-[(1->4)-alpha-D-Glucosyl](n-1)-alpha-D-glucopyranoside <=> alpha,alpha-Trehalose. Reaction R11256. No gene is listed for this step.

Further reactions:
- 3-Oxo-OPC8-CoA <=> OPC6-CoA. OPC6-CoA + Acetyl-CoA <=> CoA + 3-Oxo-OPC8-CoA (R07891, EC 2.3.1.16). Catalysed by acetyl-CoA acyltransferase: fadA.
- 3-Oxo-OPC6-CoA <=> OPC4-CoA. OPC4-CoA + Acetyl-CoA <=> CoA + 3-Oxo-OPC6-CoA (R07895, EC 2.3.1.16). Catalysed by acetyl-CoA acyltransferase: fadA.
- 3-Oxo-OPC4-CoA <=> (+)-7-Isojasmonic acid CoA. (+)-7-Isojasmonic acid CoA + Acetyl-CoA <=> CoA + 3-Oxo-OPC4-CoA (R07899, EC 2.3.1.16). Catalysed by acetyl-CoA acyltransferase: fadA.
- 15-cis-Phytoene <=> all-trans-Phytofluene. 15-cis-Phytoene + Acceptor <=> all-trans-Phytofluene + Reduced acceptor (R09692, EC 1.3.99.28, 1.3.99.29, 1.3.99.31). Catalysed by phytoene desaturase: crtN (CAR_c19240).
- all-trans-Phytofluene <=> all-trans-zeta-Carotene. all-trans-Phytofluene + Acceptor <=> all-trans-zeta-Carotene + Reduced acceptor (R04787, EC 1.3.99.28, 1.3.99.29, 1.3.99.31). Catalysed by phytoene desaturase: crtN.
- all-trans-zeta-Carotene <=> all-trans-Neurosporene. all-trans-zeta-Carotene + Reduced acceptor + Oxygen <=> all-trans-Neurosporene + 2 H2O + Acceptor (R04798, EC 1.3.99.26, 1.3.99.28, 1.3.99.31). Catalysed by phytoene desaturase: crtN.
- all-trans-Neurosporene <=> Lycopene. all-trans-Neurosporene + Reduced acceptor + Oxygen <=> Lycopene + Acceptor + 2 H2O (R04800, EC 1.3.99.26, 1.3.99.31). Catalysed by phytoene desaturase: crtN.
- (S)-3-Hydroxy-3-methylglutaryl-CoA <=> (R)-Mevalonate. (R)-Mevalonate + CoA + 2 NAD+ <=> (S)-3-Hydroxy-3-methylglutaryl-CoA + 2 NADH + 2 H+ (R02081, EC 1.1.1.88). Catalysed by hydroxymethylglutaryl-CoA reductase: mvaA (CAR_c19390).
- L-Histidinol phosphate <=> L-Histidinol. L-Histidinol phosphate + H2O <=> L-Histidinol + Orthophosphate (R03013, EC 3.1.3.15). Catalysed by histidinol-phosphatase (PHP family): hisJ (CAR_c19490), hisK (CAR_c23200).
- L-Glutamyl-tRNA(Glu) <=> (S)-4-Amino-5-oxopentanoate. L-Glutamyl-tRNA(Glu) + NADPH + H+ <=> (S)-4-Amino-5-oxopentanoate + tRNA(Glu) + NADP+ (R04109, EC 1.2.1.70). Catalysed by glutamyl-tRNA reductase: hemA (CAR_c12750).
- (S)-4-Amino-5-oxopentanoate <=> 5-Aminolevulinate. 5-Aminolevulinate <=> (S)-4-Amino-5-oxopentanoate (R02272, EC 5.4.3.8). Catalysed by glutamate-1-semialdehyde 2,1-aminomutase: hemL (CAR_c12740), gsaB (CAR_c14050).
- Protoporphyrinogen IX <=> Protoporphyrin. Protoporphyrinogen IX + 3 Oxygen <=> Protoporphyrin + 3 Hydrogen peroxide (R03222, EC 1.3.3.4). Catalysed by protoporphyrinogen/coproporphyrinogen III oxidase: hemY (CAR_c07420).
- 2-Phosphoglycolate <=> Glycolate. 2-Phosphoglycolate + H2O <=> Glycolate + Orthophosphate (R01334, EC 3.1.3.18). Catalysed by phosphoglycolate phosphatase: CAR_c04620.
- Glycine <=> L-Serine. 5,10-Methylenetetrahydrofolate + Glycine + H2O <=> Tetrahydrofolate + L-Serine (R00945, EC 2.1.2.1). Catalysed by glycine hydroxymethyltransferase: glyA (CAR_c17040).
- Glycine <=> Ammonia. Glycine + Tetrahydrofolate + NAD+ <=> 5,10-Methylenetetrahydrofolate + Ammonia + CO2 + NADH + H+ (R01221, EC 1.4.1.27). Catalysed by glycine cleavage system P protein (glycine dehydrogenase) subunit 1: gcvPA (CAR_c17600); glycine cleavage system P protein (glycine dehydrogenase) subunit 2: gcvPB (CAR_c17590); dihydrolipoyl dehydrogenase: pdhD1 (CAR_c09210), pdhD2 (CAR_c14250); glycine cleavage system T protein (aminomethyltransferase): gcvT (CAR_c17620).
- D-Fructose 6-phosphate <=> D-Mannose 6-phosphate. D-Mannose 6-phosphate <=> D-Fructose 6-phosphate (R00772, EC 5.3.1.8). Catalysed by mannose-6-phosphate isomerase: pmi (CAR_c17110).
- Anthraniloyl-CoA <=> 2-Methylquinolin-4-ol. Anthraniloyl-CoA + 2 Malonyl-CoA <=> 2-Methylquinolin-4-ol + 3 CO2 + 3 CoA (R12049, EC 2.3.1.-). Catalysed by acyl carrier protein: acpA (CAR_c09870), acpP (CAR_c12900).
- L-Methionine <=> S-Adenosyl-L-methionine. Orthophosphate + Diphosphate + S-Adenosyl-L-methionine <=> ATP + L-Methionine + H2O (R00177, EC 2.5.1.6). Catalysed by S-adenosylmethionine synthetase: metK (CAR_c05600).
- 2-Dehydropantoate <=> (R)-Pantoate. (R)-Pantoate + NADP+ <=> 2-Dehydropantoate + NADPH + H+ (R02472, EC 1.1.1.169). Catalysed by 2-dehydropantoate 2-reductase: ykpB (CAR_c21910).
- L-Glutamate + L-Cysteine => gamma-L-Glutamyl-L-cysteine. ATP + L-Glutamate + L-Cysteine <=> ADP + Orthophosphate + gamma-L-Glutamyl-L-cysteine (R00894, EC 6.3.2.2). Catalysed by glutamate---cysteine ligase: CAR_c08600.
- trans,trans-Farnesyl diphosphate <=> di-trans,poly-cis-Undecaprenyl diphosphate. trans,trans-Farnesyl diphosphate + 8 Isopentenyl diphosphate <=> di-trans,poly-cis-Undecaprenyl diphosphate + 8 Diphosphate (R06447, EC 2.5.1.31). Catalysed by undecaprenyl diphosphate synthase: uppS1 (CAR_c10790), uppS2 (CAR_c19530).
- Acyl-carrier protein + Malonyl-CoA <=> Malonyl-[acyl-carrier protein]. Malonyl-CoA + Acyl-carrier protein <=> CoA + Malonyl-[acyl-carrier protein] (R01626, EC 2.3.1.39). Catalysed by [acyl-carrier-protein] S-malonyltransferase: fabD (CAR_c12880).
- Acetyl-CoA <=> Malonyl-CoA. ATP + Acetyl-CoA + HCO3- <=> ADP + Orthophosphate + Malonyl-CoA (R00742, EC 6.4.1.2). Catalysed by acetyl-CoA carboxylase, biotin carboxylase subunit: accC (CAR_c12830); acetyl-CoA carboxylase carboxyl transferase subunit alpha: accA (CAR_c12810); acetyl-CoA carboxylase carboxyl transferase subunit beta: accD (CAR_c12820); acetyl-CoA carboxylase biotin carboxyl carrier protein: accB (CAR_c12850).
- Acetaldehyde <=> Acetate. Acetaldehyde + NAD+ + H2O <=> Acetate + NADH + H+ (R00710, EC 1.2.1.3). Catalysed by aldehyde dehydrogenase (NAD+): ywdH (CAR_c19210).
- Propanoyl-CoA + Acetyl-CoA <=> 2-Methylacetoacetyl-CoA. Propanoyl-CoA + Acetyl-CoA <=> CoA + 2-Methylacetoacetyl-CoA (R00927, EC 2.3.1.16). Catalysed by acetyl-CoA acyltransferase: fadA.
- cis-beta-D-Glucosyl-2-hydroxycinnamate <=> cis-2-Hydroxycinnamate. cis-beta-D-Glucosyl-2-hydroxycinnamate + H2O <=> cis-2-Hydroxycinnamate + D-Glucose (R04998, EC 3.2.1.21). Catalysed by beta-glucosidase: bglX1 (CAR_c14580), bglX2 (CAR_c17280); beta-glucosidase: gmuD2 (CAR_c22600).
- Malonyl-CoA <=> Dodecanoyl-[acyl-carrier protein]. Malonyl-CoA + Acetyl-CoA <=> Dodecanoyl-[acyl-carrier protein] (R11671). Catalysed by 3-oxoacyl-[acyl-carrier protein] reductase: fabG1 (CAR_c05720), fabG2 (CAR_c06810), fabG3 (CAR_c12870), yvrD (CAR_c20780); [acyl-carrier-protein] S-malonyltransferase: fabD.
- Phosphoenolpyruvate + Glycerone <=> Pyruvate + Glycerone phosphate (R01012, EC 2.7.1.121). Catalysed by phosphoenolpyruvate---glycerone phosphotransferase subunit DhaK: dhaK (CAR_c01110).
- Pyruvate <=> Phosphoenolpyruvate. ATP + Pyruvate <=> ADP + Phosphoenolpyruvate (R00200, EC 2.7.1.40). Catalysed by pyruvate kinase: pyk (CAR_c10110).
- Pyruvate <=> Acetyl-CoA. Pyruvate + CoA + NAD+ <=> Acetyl-CoA + CO2 + NADH + H+ (R00209, EC 1.2.1.104). Catalysed by pyruvate dehydrogenase E1 component subunit alpha: pdhA (CAR_c09180); pyruvate dehydrogenase E1 component subunit beta: pdhB (CAR_c09190); dihydrolipoyl dehydrogenase: pdhD1, pdhD2; pyruvate dehydrogenase E2 component (dihydrolipoyllysine-residue acetyltransferase): pdhC (CAR_c09200).
- Dimethylallyl diphosphate <=> tRNA containing 6-isopentenyladenosine. Dimethylallyl diphosphate + tRNA adenine <=> Diphosphate + tRNA containing 6-isopentenyladenosine (R01122, EC 2.5.1.75). Catalysed by tRNA dimethylallyltransferase: miaA (CAR_c13150).
- Menaquinone <=> Menaquinol. Menaquinone + H+ + NADH <=> Menaquinol + NAD+ (R02964, EC 1.6.5.2). Catalysed by NAD(P)H dehydrogenase (quinone): yesF (CAR_c23080).
- Phylloquinol <=> Phylloquinone. Phylloquinone + NADH + H+ <=> Phylloquinol + NAD+ (R03816, EC 1.6.5.2). Catalysed by NAD(P)H dehydrogenase (quinone): yesF.
